Terpenoid backbone biosynthesis in Clostridioides difficile 630
Subsystem of Clostridium difficile 630 (csbl/Jenior_CdifficileGENRE_2021), a genome-scale metabolic model of Clostridioides difficile 630. It holds 10 reactions and 8 genes.
The model file names no subsystems; reactions are grouped by the subsystem or pathway that their identifiers have in BiGG, VMH, KEGG or MetaCyc, so a group may be only a fragment of its pathway.

1. 1-Deoxy-D-xylulose-5-phosphate isomeroreductase, EC 1.1.1.267
   NADP + 2-C-methyl-D-erythritol4-phosphate ⇌ NADPH + H+ + 1-deoxy-D-xylulose5-phosphate  (cytosol)
   Genes: 272563.8.peg.2243

2. (E)-4-hydroxy-3-methylbut-2-en-1-yl diphosphate reductase, EC 1.17.1.2
   NADH + H+ + 1-Hydroxy-2-methyl-2-butenyl 4-diphosphate → H2O + NAD + DMAPP  (cytosol)
   Genes: 272563.8.peg.1908

3. Geranyl-diphosphate synthase, EC 2.5.1.1
   Isopentenyldiphosphate + DMAPP ⇌ PPi + H+ + Geranyldiphosphate  (cytosol)
   Genes: 272563.8.peg.1264

4. Geranyl-diphosphate:isopentenyl-diphosphate geranyltrans-transferase, EC 2.5.1.10
   Isopentenyldiphosphate + Geranyldiphosphate ⇌ PPi + H+ + Farnesyldiphosphate  (cytosol)
   Genes: 272563.8.peg.1264 or 272563.8.peg.1264

5. Undecaprenyl diphosphate synthase, EC 2.5.1.31
   8 Isopentenyldiphosphate + Farnesyldiphosphate ⇌ 8 PPi + 8 H+ + Bactoprenyl diphosphate  (cytosol)
   Genes: 272563.8.peg.2248 or 272563.8.peg.2889

6. isopentenyl-diphosphate:NAD+ oxidoreductase, EC 1.17.1.2
   NADH + H+ + 1-Hydroxy-2-methyl-2-butenyl 4-diphosphate → H2O + NAD + Isopentenyldiphosphate  (cytosol)
   Genes: 272563.8.peg.1908

7. CTP: 2-C-Methyl-D-erythritol 4-phosphate cytidylyltransferase, EC 2.7.7.60
   CTP + 2-C-methyl-D-erythritol4-phosphate ⇌ PPi + 4--cytidine5-diphospho-2-C-methyl-D-erythritol  (cytosol)
   Genes: 272563.8.peg.56

8. ATP:4-(Cytidine 5'-diphospho)-2-C-methyl-D-erythritol 2-phosphotransferase, EC 2.7.1.148
   ATP + 4--cytidine5-diphospho-2-C-methyl-D-erythritol → ADP + H+ + 2-phospho-4--cytidine5-diphospho-2-C-methyl-D-erythritol  (cytosol)
   Genes: 272563.8.peg.3736

9. 2-Phospho-4-(cytidine 5'-diphospho)-2-C-methyl-D-erythritol CMP-lyase (cyclizing), EC 4.6.1.12
   2-phospho-4--cytidine5-diphospho-2-C-methyl-D-erythritol ⇌ CMP + 2-C-methyl-D-erythritol2-4-cyclodiphosphate  (cytosol)
   Genes: 272563.8.peg.57

10. isopentenyl-diphosphate:NAD(P)+ oxidoreductase, EC 1.17.1.2
   NADPH + H+ + 1-Hydroxy-2-methyl-2-butenyl 4-diphosphate → H2O + NADP + Isopentenyldiphosphate  (cytosol)
   Genes: 272563.8.peg.1908